Cardiolipin Biosynthesis CL(18:1(9Z)/20:4(5Z,8Z,11Z,14Z)/18:2(9Z,11Z)/18:2(9Z,12Z)) (SMP0654469)

Organism: Rattus norvegicus
Category: Metabolite Pathway / Metabolic
Propagated by homology from SMP02156

Summary:
Cardiolipin (CL) is an important component of the inner mitochondrial membrane where it constitutes about 20% of the total lipid composition. It is essential for the optimal function of numerous enzymes that are involved in mitochondrial energy metabolism (Wikipedia). Cardiolipin biosynthesis occurs mainly in the mitochondria, but there also exists an alternative synthesis route for CDP-diacylglycerol that takes place in the endoplasmic reticulum. This second route may supplement this pathway. All membrane-localized enzymes are coloured dark green in the image. First, dihydroxyacetone phosphate (or glycerone phosphate) from glycolysis is used by the cytosolic enzyme glycerol-3-phosphate dehydrogenase [NAD(+)] to synthesize sn-glycerol 3-phosphate. Second, the mitochondrial outer membrane enzyme glycerol-3-phosphate acyltransferase esterifies an acyl-group to the sn-1 position of sn-glycerol 3-phosphate to form 1-acyl-sn-glycerol 3-phosphate (lysophosphatidic acid or LPA). Third, the enzyme 1-acyl-sn-glycerol-3-phosphate acyltransferase converts LPA into phosphatidic acid (PA or 1,2-diacyl-sn-glycerol 3-phosphate) by esterifying an acyl-group to the sn-2 position of the glycerol backbone. PA is then transferred to the inner mitochondrial membrane to continue cardiolipin synthesis. Fourth, magnesium-dependent phosphatidate cytidylyltransferase catalyzes the conversion of PA into CDP-diacylglycerol. Fifth, CDP-diacylglycerol--glycerol-3-phosphate 3-phosphatidyltransferase synthesizes phosphatidylglycerophosphate (PGP). Sixth, phosphatidylglycerophosphatase and protein-tyrosine phosphatase dephosphorylates PGP to form phosphatidylglycerol (PG). Last, cardiolipin synthase catalyzes the synthesis of cardiolipin by transferring a phosphatidyl group from a second CDP-diacylglycerol to PG. It requires a divalent metal cation cofactor.

References:
PMID 15057822, PMID 22673903, PMID 15489334, PMID 15632090